KBase model GCF_000021025.1, a genome-scale metabolic model of Laribacter hongkongensis HLHK9: subsystems with one or two reactions
The model file names no subsystems; reactions are grouped by the subsystem or pathway that their identifiers have in BiGG, VMH, KEGG or MetaCyc, so a group may be only a fragment of its pathway.

Biosynthesis of siderophore group nonribosomal peptides
- H2O + Isochorismate -> Pyruvate + 2,3-Dihydroxy-2,3-dihydrobenzoate in the cytosol. Isochorismate pyruvate-hydrolase (EC 3.3.2.1), encoded by LHK_RS06050.

Cysteine Metabolism
- H2O + ATP + GTP + Sulfate <-> Phosphate + PPi + GDP + H+ + APS in the cytosol. Sulfate adenyltransferase, encoded by LHK_RS07705 and LHK_RS07710.
- H2S2O3 + O-Acetyl-L-serine + trdrd -> Acetate + H+ + Sulfite + L-Cysteine + trdox in the cytosol. O3-acetyl-L-serine:thiosulfate 2-amino-2-carboxyethyltransferase (reducing, L-cysteine-forming) (EC 2.5.1.47, 2.5.1.49), encoded by LHK_RS04600.

(aminomethyl)phosphonate degradation
- H2O + PPi -> 2 Phosphate + H+ in the cytosol. diphosphate phosphohydrolase (EC 3.6.1.1), encoded by LHK_RS06285.

Lipid A-core biosynthesis (E. coli K-12)
- 3 H+ + kdo2-lipid a + ADP-L-glycero-D-manno-heptose <-> ADP + heptosyl-kdo2-lipidA in the cytosol. heptosyltransferase I (LPS core synthesis) (EC 2.4.-.-), encoded by LHK_RS00070.
- ADP-L-glycero-D-manno-heptose + heptosyl-kdo2-lipidA <-> ADP + heptosyl-heptosyl-kdo2-lipidA in the cytosol. heptosyltransferase II (LPS core synthesis) (EC 2.-.-.-), encoded by LHK_RS09770.

Taurine and hypotaurine metabolism
- ATP + Acetate <-> ADP + Acetylphosphate in the cytosol. ATP:acetate phosphotransferase (EC 2.7.2.1, 2.7.2.15), encoded by LHK_RS11125.
- Phosphate + Acetyl-CoA <-> CoA + Acetylphosphate in the cytosol. acetyl-CoA:phosphate acetyltransferase (EC 2.3.1.8), encoded by LHK_RS11120.

Inositol phosphate metabolism
- H2O + Inositol 1-phosphate -> Phosphate + L-Inositol in the cytosol. 1D-myo-Inositol 1-phosphate phosphohydrolase (EC 3.1.3.25), encoded by LHK_RS01645 and LHK_RS00040.
- H2O + Inositol 4-phosphate -> Phosphate + L-Inositol in the cytosol. 1D-myo-Inositol 4-phosphate phosphohydrolase (EC 3.1.3.25), encoded by LHK_RS01645 and LHK_RS00040.

Purine and Pyrimidine Biosynthesis
- S-Dihydroorotate + Menaquinone 8 -> Orotate + Menaquinol 8 in the cytosol. dihydroorotic acid (menaquinone-8) (EC 1.3.3.1), encoded by LHK_RS04035.

Methane metabolism
- H2O + D-fructose-1,6-bisphosphate -> Phosphate + D-fructose-6-phosphate in the cytosol. D-Fructose-1,6-bisphosphate 1-phosphohydrolase (EC 3.1.3.11), encoded by LHK_RS09640.
- D-fructose-1,6-bisphosphate <-> Glycerone-phosphate + Glyceraldehyde3-phosphate in the cytosol. D-fructose-1,6-bisphosphate D-glyceraldehyde-3-phosphate-lyase (glycerone-phosphate-forming) (EC 4.1.2.13), encoded by LHK_RS00205.

poly(ribitol phosphate) wall teichoic acid biosynthesis I (B. subtilis)
- UDP-N-acetyl-D-mannosamine + Undecaprenyl diphospho N-acetyl-glucosamine <-> UDP + N-Acetyl-beta-D-mannosaminyl-1,4-N-acetyl-D- glucosaminyldiphosphoundecaprenol in the cytosol. UDP-N-acetyl-D-mannosamine:N-acetyl-beta-D-glucosaminyldiphosphoundecaprenol beta-1,4-N-acetylmannosaminyltransferase (EC 2.4.1.187), encoded by LHK_RS03910.

Teichoic acid biosynthesis
- Isopentenyldiphosphate + all-trans-Hexaprenyl diphosphate -> PPi + H+ + all-trans-Heptaprenyl diphosphate in the cytosol. trans-hexaprenyltranstransferase (EC 2.5.1.-, 2.5.1.30), encoded by LHK_RS13590 or LHK_RS09210.

superpathway of phospholipid biosynthesis I (bacteria)
- Glycerol-3-phosphate + strcoa -> CoA + 1-octadecanoyl-sn-glycerol 3-phosphate in the cytosol. acyl-CoA:sn-glycerol-3-phosphate 1-O-acyltransferase (EC 2.3.1.15), encoded by LHK_RS02715 and LHK_RS02965.

Carbon fixation in photosynthetic organisms
- Sedoheptulose 1,7-bisphosphate <-> Glycerone-phosphate + D-Erythrose4-phosphate in the cytosol. Sedoheptulose 1,7-bisphosphate D-glyceraldehyde-3-phosphate-lyase (EC 4.1.2.-, 4.1.2.13), encoded by LHK_RS00205.
- D-fructose-6-phosphate + Glyceraldehyde3-phosphate <-> D-Xylulose5-phosphate + D-Erythrose4-phosphate in the cytosol. D-Fructose 6-phosphate:D-glyceraldehyde-3-phosphate glycolaldehyde transferase (EC 2.2.1.1), encoded by LHK_RS00225.

Peptidoglycan Metabolism
- ATP + NH3 + Undecaprenyl-diphospho-N-acetylmuramoyl-(N-acetylglucosamine)-L-alanyl-D-glutamyl-L-lysyl-D-alanyl-D-alanine -> ADP + Phosphate + H+ + Undecaprenyl-diphospho-N-acetylmuramoyl-(N-acetylglucosamine)-L-alanyl-D-glutaminyl-L-lysyl-D-alanyl-D-alanine in the cytosol. Undecaprenyl-diphospho-N-acetylmuramoyl-(N-acetylglucosamine)- (EC 6.3.1.2), encoded by LHK_RS08550.

Pentose and glucuronate interconversions
- UTP + Glucose-1-phosphate <-> PPi + UDP-glucose in the cytosol. UTP:alpha-D-glucose-1-phosphate uridylyltransferase (EC 2.7.7.9), encoded by LHK_RS13165.

superoxide radicals degradation
- 2 H+ + 2 O2- -> O2 + H2O2 in the cytosol. Superoxide:superoxide oxidoreductase (EC 1.15.1.1), encoded by LHK_RS07805.

superpathway of chorismate metabolism
- H2O + GTP -> Formate + H+ + 7,8-Dihydroneopterin 3'-triphosphate in the cytosol. GTP 7,8-8,9-dihydrolase (EC 3.5.4.16), encoded by LHK_RS10590.
- 1-4-Dihydroxy-2-naphthoate + Farnesylfarnesylgeraniol -> CO2 + PPi + 2-Demethylmenaquinol 8 in the cytosol. 1,4-dihydroxy-2-naphthoate octaprenyltransferase (EC 2.5.1.74), no gene assigned.

Nitrogen metabolism
- H+ + H2CO3 <-> H2O + CO2 in the cytosol. carbonate hydro-lyase (carbon-dioxide-forming) (EC 4.2.1.1), encoded by LHK_RS02425.

Galactose metabolism
- UDP-glucose <-> UDP-galactose in the cytosol. UDPglucose 4-epimerase (EC 5.1.3.2), encoded by LHK_RS12620 and LHK_RS12810.

Citric Acid Cycle
- Fumarate + Menaquinol 8 <-> Succinate + Menaquinone 8 in the cytosol. fumarate reductase (EC 1.3.99.1), encoded by (LHK_RS11015 and LHK_RS10650) or (LHK_RS11020 and LHK_RS11025) or (LHK_RS10655 and LHK_RS11005 and LHK_RS11015 and LHK_RS10650).
- Fumarate + 2-Demethylmenaquinol 8 <-> Succinate + 2-Demethylmenaquinone 8 in the cytosol. fumarate reductase (EC 1.3.99.1), encoded by (LHK_RS11015 and LHK_RS10650) or (LHK_RS11020 and LHK_RS11025) or (LHK_RS11015 and LHK_RS11005 and LHK_RS10655 and LHK_RS10650).

Oxidoreduction of electron transfer metabolites
- NADH [cytosol] + 4.5 H+ [cytosol] + Ubiquinone-8 [cytosol] <-> NAD [cytosol] + 3.5 H+ [extracellular space] + Ubiquinol-8 [cytosol]. NADH dehydrogenase (ubiquinone-8 & 3.5 protons) (EC 1.6.5.3), encoded by LHK_RS02495 and LHK_RS02490 and LHK_RS02530 and LHK_RS02510 and LHK_RS02540 and LHK_RS02505 and LHK_RS02520 and LHK_RS02535 and LHK_RS02515 and LHK_RS02525 and LHK_RS02500 and LHK_RS02550 and LHK_RS02545 and LHK_RS02485.

rubber biosynthesis
- Isopentenyldiphosphate + Farnesyldiphosphate -> PPi + H+ + trans,trans,cis-Geranylgeranyl diphosphate in the cytosol. Farnesyl diphosphate:Isopentenyl diphosphate farnesyl cistransferase (EC 2.5.1.-), encoded by LHK_RS09405.

Alanine and Aspartate Metabolism
- H2O + FAD + H+ + D-Alanine <-> NH3 + Pyruvate + FADH2 in the cytosol. D-Amino acid dehydrogenase (EC 1.4.99.1), encoded by LHK_RS04425.

Fructose and mannose metabolism
- D-fructose-1-phosphate <-> Glycerone-phosphate + D-Glyceraldehyde in the cytosol. D-Fructose 1-phosphate D-glyceraldehyde-3-phosphate-lyase (EC 4.1.2.13), encoded by LHK_RS00205.
- GDP + D-Mannose1-phosphate <-> Phosphate + GDP-mannose in the cytosol. GDP:D-mannose-1-phosphate guanylyltransferase (EC 2.7.7.22), encoded by LHK_RS03860.

Phenylalanine metabolism
- NAD + 4 H+ + (3S)-3-Hydroxyadipyl-CoA <-> NADH + 3-Oxoadipyl-CoA in the cytosol. (S)-3-hydroxyacyl-CoA:NAD+ oxidoreductase (EC 1.1.1.157, 1.1.1.35), encoded by LHK_RS07340.
- 2-Oxoglutarate + L-Phenylalanine <-> L-Glutamate + Phenylpyruvate in the cytosol. L-Phenylalanine:2-oxoglutarate aminotransferase (EC 2.6.1.1, 2.6.1.5, 2.6.1.57), encoded by LHK_RS00860 and LHK_RS08390.

heterolactic fermentation
- NAD + 6-Phospho-D-gluconate <-> NADH + CO2 + D-Ribulose5-phosphate in the cytosol. rxn11040 (EC 1.1.1.343, 1.1.1.44), encoded by LHK_RS08725.

ATP biosynthesis
- ADP [cytosol] + Phosphate [cytosol] + 4 H+ [extracellular space] <-> H2O [cytosol] + ATP [cytosol] + 3 H+ [cytosol]. F(1)-ATPase (EC 3.6.3.14, 7.1.2.2), encoded by LHK_RS13760 and LHK_RS13770 and LHK_RS13765 and LHK_RS13775 and LHK_RS13780.

adenosylcobalamin biosynthesis II (aerobic)
- S-Adenosyl-L-methionine + UroporphyrinogenIII <-> S-Adenosyl-homocysteine + H+ + Precorrin 1 in the cytosol. S-adenosyl-L-methionine:uroporphyrinogen-III C-methyltransferase (EC 2.1.1.107), encoded by LHK_RS08240 and LHK_RS13485.
- S-Adenosyl-L-methionine + Precorrin 1 <-> S-Adenosyl-homocysteine + Precorrin 2 in the cytosol. S-adenosyl-L-methionine:precorrin-1 C-methyltransferase (EC 2.1.1.107), encoded by LHK_RS08240 and LHK_RS13485.

D-Alanine metabolism
- L-Alanine <-> D-Alanine in the cytosol. alanine racemase (EC 5.1.1.1), encoded by LHK_RS01670.
- ATP + 2 D-Alanine -> ADP + Phosphate + H+ + Ala-Ala in the cytosol. D-AlanineD-Alanine ligase (ADP-forming) (EC 6.3.2.4), no gene assigned.

Starch and sucrose metabolism
- CTP + Glucose-1-phosphate <-> PPi + CDP-glucose in the cytosol. CTP:alpha-D-glucose-1-phosphate cytidylyltransferase (EC 2.7.7.33), encoded by LHK_RS12360.

ophiobolin F biosynthesis
- Isopentenyldiphosphate + Geranylgeranyl diphosphate -> PPi + H+ + pendp in the cytosol. geranylgeranyl-diphosphate:isopentenyl-diphosphate transtransferase (EC 2.5.1.81), encoded by LHK_RS13590 or LHK_RS09210.

enterobacterial common antigen biosynthesis
- UDP-N-acetylglucosamine + Undecaprenylphosphate <-> UMP + Undecaprenyl diphospho N-acetyl-glucosamine in the cytosol. UDP-N-acetyl-D-glucosamine:undecaprenyl-phosphate N-acetyl-D-glucosamine phosphotransferase (EC 2.7.8.33), encoded by LHK_RS12720.

aerobic respiration I (cytochrome c)
- Succinate + Ubiquinone-8 <-> Fumarate + Ubiquinol-8 in the cytosol. fumarate reductase complex (i.e. FRD, involved in anaerobic respiration, repressed in aerobic respiration) (EC 1.3.5.1, 1.3.99.1), encoded by (LHK_RS11015 and LHK_RS10650) or (LHK_RS11020 and LHK_RS11025) or (LHK_RS11015 and LHK_RS11005 and LHK_RS10655 and LHK_RS10650).

Quinone Biosynthesis
- Isopentenyldiphosphate + pendp -> PPi + H+ + all-trans-Hexaprenyl diphosphate in the cytosol. PPTT (EC 2.5.1.-, 2.5.1.33), encoded by LHK_RS13590 or LHK_RS09210.

Selenocompound metabolism
- H2O + ATP + Selenide <-> Phosphate + AMP + 2 H+ + Selenophosphate in the cytosol. ATP:selenide, water phosphotransferase (EC 2.7.9.3), encoded by LHK_RS05155.

Glycerolipid metabolism
- ATP + Glycerol <-> ADP + H+ + Glycerol-3-phosphate in the cytosol. ATP:glycerol 3-phosphotransferase (EC 2.7.1.30), encoded by LHK_RS14225.
- H2O + NAD + D-Glyceraldehyde -> NADH + 2 H+ + Glycerate in the cytosol. D-Glyceraldehyde:NAD+ oxidoreductase (EC 1.2.1.3), encoded by LHK_RS10050.

long-chain fatty acid activation
- ATP + CoA + ocdca -> PPi + AMP + H+ + strcoa in the cytosol. acyl-coenzyme A ligase (EC 6.2.1.3), encoded by LHK_RS03395 and LHK_RS08775 and LHK_RS00980 and LHK_RS09735.
- ATP + CoA + Myristic acid -> PPi + AMP + H+ + Myristoyl-CoA in the cytosol. acyl-coenzyme A ligase (EC 6.2.1.3), encoded by LHK_RS03395 and LHK_RS08775 and LHK_RS00980 and LHK_RS09735.

Synthesis and degradation of ketone bodies
- HMG-CoA <-> Acetyl-CoA + Acetoacetate in the cytosol. (S)-3-hydroxy-3-methylglutaryl-CoA acetoacetate-lyase (acetyl-CoA-forming) (EC 4.1.3.4), encoded by LHK_RS09345.

L-valine degradation I
- FADH2 + Methacrylyl-CoA -> FAD + H+ + Isobutyryl-CoA in the cytosol. isobutyryl-CoA dehydrogenase (EC 1.3.8.-), encoded by LHK_RS01020.

Valine, leucine, and isoleucine metabolism
- NAD + 3-Hydroxyisobutyrate <-> NADH + H+ + 3-Oxo-2-methylpropanoate in the cytosol. 3-Hydroxy-2-methylpropanoate:NAD+ oxidoreductase (EC 1.1.1.31), encoded by LHK_RS01035 or LHK_RS07340.

Carbon fixation pathways in prokaryotes
- Fumarate + FADH2 -> FAD + Succinate + H+ in the cytosol. Succinate:(acceptor) oxidoreductase (EC 1.3.99.1), encoded by LHK_RS11025 or LHK_RS11020 or (LHK_RS11015 and LHK_RS11005 and LHK_RS10655 and LHK_RS10650).

superpathway of cytosolic glycolysis (plants), pyruvate dehydrogenase and TCA cycle
- NAD + CoA + 2-Oxoglutarate <-> NADH + CO2 + Succinyl-CoA in the cytosol. 2-Oxoglutarate dehydrogenase complex (EC 1.2.1.M9, 1.2.4.2, 1.8.1.4), encoded by LHK_RS10995 or LHK_RS10980 or LHK_RS10990.

Channel-type facilitator
- H+ [extracellular space] + K+ [cytosol] <-> H+ [cytosol] + K+ [extracellular space]. potassium transport out via proton antiport (EC 2.A.37.-.-), encoded by LHK_RS06825 or LHK_RS06830.

Nucleotide Metabolism
- AMP + Triphosphate <-> ADP + PPi in the cytosol. adenylate kinase (Inorganic triphosphate), encoded by LHK_RS05215.

Aminobenzoate degradation
- H2O + 4-Nitrophenyl phosphate -> Phosphate + PNP in the cytosol. 4-Nitrophenyl phosphate phosphohydrolase (EC 3.1.3.1, 3.1.3.2, 3.1.3.41), encoded by LHK_RS08645.

superpathway of histidine, purine, and pyrimidine biosynthesis
- S-Dihydroorotate + Ubiquinone-8 -> Orotate + Ubiquinol-8 in the cytosol. (S)-dihydroorotate:quinone oxidoreductase (EC 1.3.3.1, 1.3.5.2), encoded by LHK_RS04035.

Transport, Outer Membrane Porin
- K+ [extracellular space] <-> K+ [cytosol]. Potassium uptake (EC 1.A.1.-.-), encoded by LHK_RS13580 and LHK_RS08330.

Respiration
- NADP + H+ + Reducedferredoxin <-> NADPH + Oxidizedferredoxin in the cytosol. Ferredoxin:NADP+ oxidoreductase (EC 1.18.1.2), encoded by LHK_RS13725.

superpathway of purine nucleotides de novo biosynthesis II
- ATP + Formate + GAR -> ADP + Phosphate + H+ + N-Formyl-GAR in the cytosol. glycinamide ribonucleotide transformylase (EC 2.1.2.-), encoded by LHK_RS02945.

pentose phosphate pathway (oxidative branch) I
- NADP + D-glucose-6-phosphate <-> NADPH + H+ + 6-phospho-D-glucono-1-5-lactone in the cytosol. D-glucose-6-phosphate:NADP+ 1-oxidoreductase (EC 1.1.1.363, 1.1.1.49), encoded by LHK_RS08720.

beta-alanine biosynthesis II
- ATP + CoA + Propionate <-> PPi + AMP + H+ + Propionyl-CoA in the cytosol. Propanoate:CoA ligase (AMP-forming) (EC 6.2.1.1, 6.2.1.17), encoded by LHK_RS09365.

Fatty acid activation
- ATP + CoA + octadecenoate -> PPi + AMP + Octadecenoyl-CoA in the cytosol. fatty-acid--CoA ligase (octadecenoate), encoded by LHK_RS03395 and LHK_RS08775 and LHK_RS00980 and LHK_RS09735.

Fatty acid synthesis
- 16 NADPH + 15 H+ + Acetoacetyl-ACP + 7 Malonyl-acyl-carrierprotein- -> 8 H2O + 16 NADP + 7 CO2 + 7 ACP + Octadecanoyl-ACP in the cytosol. Fatty acid biosynthesis (n-C18:0), no gene assigned.

L-lysine biosynthesis I
- Pyruvate + L-Aspartate4-semialdehyde -> 2 H2O + H+ + Dihydrodipicolinate in the cytosol. L-Aspartate-4-semialdehyde hydro-lyase (adding pyruvate and cyclizing) (EC 4.2.1.52), no gene assigned.

Threonine and Lysine Metabolism
- NADPH + NH3 + 2 H+ + tetrahydrodipicolinate -> NADP + meso-2,6-Diaminopimelate in the cytosol. diaminopimelate dehydrogenase, no gene assigned.

Lipids
- 12 NADPH + Acetyl-CoA + 17 H+ + 6 Malonyl-CoA -> 5 H2O + 12 NADP + 7 CoA + 6 CO2 + Myristic acid in the cytosol. b-ketoacyl synthetase (n-C14:0), no gene assigned.

superpathway of (Kdo)2-lipid A biosynthesis
- D-Ribulose5-phosphate -> D-Arabinose5-phosphate in the cytosol. D-arabinose-5-phosphate aldose-ketose-isomerase (EC 5.3.1.13), no gene assigned.